Valine, leucine, and isoleucine metabolism in Clostridiaceae nov ERR2221331
Subsystem of AGORA2 Clostridiaceae nov ERR2221331, a genome-scale metabolic model of Clostridiaceae nov ERR2221331, version 2.01. It holds 12 reactions and 11 genes.

1. acyl-CoA dehydrogenase (Isobutiryl-CoA) (ACOADH2), EC 1.3.8.1
   2 isobutyryl-CoA(4-) + O2 → 2 2-Methylprop-2-enoyl-CoA + 2 H2O  (cytosol)
   Genes: ERR2221331.contigs.RAST.CDS.414 or ERR2221331.contigs.RAST.CDS.1785 or ERR2221331.contigs.RAST.CDS.4351 or ERR2221331.contigs.RAST.CDS.2086 or ERR2221331.contigs.RAST.CDS.1

2. dihydroxy-acid dehydratase (2,3-dihydroxy-3-methylbutanoate) (DHAD1), EC 4.2.1.9
   (R)-2,3-Dihydroxy-3-methylbutanoate → 3-methyl-2-oxobutanoate + H2O  (cytosol)
   Genes: ERR2221331.contigs.RAST.CDS.4327

3. Valine Transaminase (VALTA), EC 2.6.1.42, 2.6.1.6
   2-Oxoglutarate + L-valine ⇌ 3-methyl-2-oxobutanoate + L-glutamate  (cytosol)
   Genes: ERR2221331.contigs.RAST.CDS.1241

4. Isoleucine Transaminase (ILETA), EC 2.6.1.42
   2-Oxoglutarate + L-isoleucine ⇌ 3-methyl-2-oxopentanoate + L-glutamate  (cytosol)
   Genes: ERR2221331.contigs.RAST.CDS.1241

5. 2-oxoisovalerate dehydrogenase (acylating; 3-methyl-2-oxopentanoate) (OIVD3), EC 1.2.1.25
   3-methyl-2-oxopentanoate + CoA + NAD+ → 2-methylbutanoyl-CoA(4-) + CO2 + NADH  (cytosol)

6. (S)-2-methylbutanoyl-CoA:oxygen 2,3-oxidoreductase (ACOAD20), EC 1.3.8.1
   2 2-methylbutanoyl-CoA(4-) + O2 → 2 2-methylcrotonoyl-CoA(4-) + 2 H2O  (cytosol)
   Genes: ERR2221331.contigs.RAST.CDS.414 or ERR2221331.contigs.RAST.CDS.1 or ERR2221331.contigs.RAST.CDS.2086 or ERR2221331.contigs.RAST.CDS.4351 or ERR2221331.contigs.RAST.CDS.1785

7. Leucine Transaminase (LEUTA), EC 2.6.1.42, 2.6.1.6, 2.6.1.67
   2-Oxoglutarate + L-leucine ⇌ 4-methyl-2-oxopentanoate + L-glutamate  (cytosol)
   Genes: ERR2221331.contigs.RAST.CDS.1241

8. 2-oxoisovalerate dehydrogenase (acylating; 4-methyl-2-oxopentaoate) (OIVD1r), EC 1.2.1.25
   4-methyl-2-oxopentanoate + CoA + NAD+ ⇌ CO2 + Isovaleryl-CoA + NADH  (cytosol)

9. Dihydroxy-acid dehydratase (2,3-dihydroxy-3-methylpentanoate) (DHAD2), EC 4.2.1.9
   (R)-2,3-Dihydroxy-3-methylpentanoate → 3-methyl-2-oxopentanoate + H2O  (cytosol)
   Genes: ERR2221331.contigs.RAST.CDS.4327

10. 3-isopropylmalate dehydrogenase (EC 1.1.1.85) (IPMDr)
   3-Carboxy-2-hydroxy-4-methylpentanoate + NAD+ ⇌ 3-Carboxy-4-methyl-2-oxopentanoate + H+ + NADH  (cytosol)
   Genes: ERR2221331.contigs.RAST.CDS.4145

11. 2-Methylacetyl-CoA thiolase (MACCOAT), EC 2.3.1.16
   2-methylacetoacetyl-CoA(4-) + CoA → Acetyl-CoA + Propanoyl-CoA  (cytosol)
   Genes: ERR2221331.contigs.RAST.CDS.2048

12. 3-oxoacid CoA-transferase (Succinyl-CoA: acetoacetate) (OCOAT1), EC 2.8.3.5
   Acetoacetate + Succinyl-CoA → Acetoacetyl-CoA + Succinate  (cytosol)
   Genes: ERR2221331.contigs.RAST.CDS.2779 and ERR2221331.contigs.RAST.CDS.2778